AGORA2 Salmonella enterica subsp enterica serovar Agona str 35 H 08: CoA synthesis
Organism: Salmonella enterica subsp enterica serovar Agona str 35 H 08
13 reactions and 12 genes.

reaction | equation | compartment | EC | gene rule | PMID
r0578: ATP:Pantothenate 4-Phosphotransferase | ATP + pantetheine ⇌ ADP + H+ + Pantetheine 4-phosphate | cytosol | 2.7.1.33 | 1265669.3.3171_7.peg | -
PTPAT: Phosphopantetheine Adenylyltransferase (Ec 2.7.7.3) | ATP + H+ + Pantetheine 4-phosphate → Dephospho-CoA + Diphosphate | cytosol | - | 1265669.3.3930_15.peg | -
DPCOAK: Dephospho Coenzyme A Kinase | ATP + Dephospho-CoA → ADP + CoA + H+ | cytosol | 2.7.1.24 | 1265669.3.642_12.peg | -
2DHPL: 2 dehydropantoate formaldehyde lyase 3 methyl 2 oxobutanoate forming | 2-Dehydropantoate ⇌ 3-methyl-2-oxobutanoate + formaldehyde | cytosol | - | SA35_RS28195 | -
MOHMT: 3-methyl-2-oxobutanoate hydroxymethyltransferase | 3-methyl-2-oxobutanoate + H2O + 5,10-Methylenetetrahydrofolate → 2-Dehydropantoate + 5,6,7,8-Tetrahydrofolate | cytosol | 2.1.2.11 | 1265669.3.4433.peg | -
DPR: 2-dehydropantoate 2-reductase | 2-Dehydropantoate + H+ + NADPH → NADP+ + (R)-Pantoate | cytosol | 1.1.1.169 | 1265669.3.1175.peg or 1265669.3.2068.peg | -
PANTS: pantothenate synthase | beta-alanine + ATP + (R)-Pantoate → AMP + H+ + (R)-Pantothenate + Diphosphate | cytosol | 6.3.2.1 | 1265669.3.4434.peg | -
PNTK: Pantothenate Kinase | ATP + (R)-Pantothenate → D-4-Phosphopantothenate + ADP + H+ | cytosol | 2.7.1.33 | 1265669.3.3171_7.peg | -
PPNCL3: Phosphopantothenate-Cysteine Ligase | D-4-Phosphopantothenate + ATP + L-cysteine → N-((R)-4-Phosphopantothenoyl)-L-cysteine + AMP + H+ + Diphosphate | cytosol | 6.3.2.-, 6.3.2.5 | SA35_RS24510 | -
PPCDC: Phosphopantothenoylcysteine Decarboxylase | N-((R)-4-Phosphopantothenoyl)-L-cysteine + H+ → CO2 + Pantetheine 4-phosphate | cytosol | 4.1.1.36 | 1265669.3.3935.peg | -
r0671: (R)-4-Phosphopantothenate:L-Cysteine Ligase Ec:6.3.2.5 | D-4-Phosphopantothenate + CTP + L-cysteine → N-((R)-4-Phosphopantothenoyl)-L-cysteine + CMP + H+ + Diphosphate | cytosol | 6.3.2.5 | 1265669.3.3935.peg | -
ACPS1: acyl-carrier protein synthase | apoprotein + CoA → acyl carrier protein + H+ + adenosine 3,5-bismonophosphate(4-) | cytosol | 2.7.8.7 | SA35_RS16205 | -
ACPpds: [acyl-carrier-protein] phosphodiesterase | acyl carrier protein + H2O → apoprotein + H+ + Pantetheine 4-phosphate | cytosol | 3.1.4.14 | SA35_RS12000 | -